A KEGG organism pathway
Organism: Acinetobacter baumannii D1279779 (Prokaryotes > Bacteria > other Gammaproteobacteria > Acinetobacter)
Projected from a reference pathway through KEGG orthologs, so not all of it need apply to this organism.

Reaction sequence 1
Step 1: Pantothenate => D-4'-Phosphopantothenate. ATP + Pantothenate <=> ADP + D-4'-Phosphopantothenate (R03018, EC 2.7.1.33). Catalysed by type III pantothenate kinase: coaX (ABD1_07500).
Step 2: D-4'-Phosphopantothenate => (R)-4'-Phosphopantothenoyl-L-cysteine. CTP + D-4'-Phosphopantothenate + L-Cysteine <=> CMP + Diphosphate + (R)-4'-Phosphopantothenoyl-L-cysteine (R04231, EC 6.3.2.5). Catalysed by phosphopantothenoylcysteine decarboxylase / phosphopantothenate---cysteine ligase: dfp (ABD1_28590).
Step 3: (R)-4'-Phosphopantothenoyl-L-cysteine => Pantetheine 4'-phosphate. (R)-4'-Phosphopantothenoyl-L-cysteine <=> Pantetheine 4'-phosphate + CO2 (R03269, EC 4.1.1.36). Catalysed by phosphopantothenoylcysteine decarboxylase / phosphopantothenate---cysteine ligase: dfp.
Step 4: Pantetheine 4'-phosphate <=> Dephospho-CoA. ATP + Pantetheine 4'-phosphate <=> Diphosphate + Dephospho-CoA (R03035, EC 2.7.7.3). Catalysed by pantetheine-phosphate adenylyltransferase: coaD (ABD1_07950).
Step 5: Dephospho-CoA => CoA. ATP + Dephospho-CoA <=> ADP + CoA (R00130, EC 2.7.1.24). Catalysed by dephospho-CoA kinase: coaE (ABD1_03020).

Reaction sequence 2 (genes listed for only part of it)
Step 1: L-Valine <=> 3-Methyl-2-oxobutanoic acid. L-Valine + 2-Oxoglutarate <=> 3-Methyl-2-oxobutanoic acid + L-Glutamate (R01214, EC 2.6.1.42). Catalysed by branched-chain amino acid aminotransferase: ilvE (ABD1_28480).
Step 2: 3-Methyl-2-oxobutanoic acid => 2-Dehydropantoate. 5,10-Methylenetetrahydrofolate + 3-Methyl-2-oxobutanoic acid + H2O <=> Tetrahydrofolate + 2-Dehydropantoate (R01226, EC 2.1.2.11). Catalysed by 3-methyl-2-oxobutanoate hydroxymethyltransferase: panB (ABD1_05910).
Step 3: 2-Dehydropantoate <=> (R)-Pantoate. Reaction R02472. No gene is listed for this step.
Step 4: New starting compound: L-Aspartate => beta-Alanine. L-Aspartate <=> beta-Alanine + CO2 (R00489, EC 4.1.1.11). Catalysed by aspartate 1-decarboxylase: panD (ABD1_07820).
Step 5: (R)-Pantoate + beta-Alanine => Pantothenate. ATP + (R)-Pantoate + beta-Alanine <=> AMP + Diphosphate + Pantothenate (R02473, EC 6.3.2.1). Catalysed by pantoate--beta-alanine ligase: panC (ABD1_05920).

Further reactions
  Pantetheine 4'-phosphate <=> Dephospho-CoA. Dephospho-CoA + H2O <=> Pantetheine 4'-phosphate + AMP (R03036, EC 3.6.1.9). Catalysed by nucleoside triphosphate diphosphatase: mazG (ABD1_05870).
  CoA + Apo-[acyl-carrier protein] => Acyl-carrier protein + Adenosine 3',5'-bisphosphate. CoA + Apo-[acyl-carrier protein] <=> Adenosine 3',5'-bisphosphate + Acyl-carrier protein (R01625, EC 2.7.8.7, 2.7.8.-). Catalysed by enterobactin synthetase component D / holo-[acyl-carrier protein] synthase: basI (ABD1_23690); 4'-phosphopantetheinyl transferase: ABD1_01250, ABD1_04970.
  Pyruvate => (S)-2-Acetolactate. (S)-2-Acetolactate + CO2 <=> 2 Pyruvate (R00226, EC 2.2.1.6). Catalysed by acetolactate synthase I/II/III large subunit: ilvI (ABD1_05120), ABD1_09100; acetolactate synthase I/III small subunit: ilvH (ABD1_05130).
  (S)-2-Acetolactate => (R)-2,3-Dihydroxy-3-methylbutanoate. (R)-2,3-Dihydroxy-3-methylbutanoate + NADP+ <=> (S)-2-Acetolactate + NADPH + H+ (R04439, EC 1.1.1.86). Catalysed by ketol-acid reductoisomerase: ilvC (ABD1_05140).
  (R)-2,3-Dihydroxy-3-methylbutanoate => 3-Methyl-2-oxobutanoic acid. (R)-2,3-Dihydroxy-3-methylbutanoate <=> 3-Methyl-2-oxobutanoic acid + H2O (R04441, EC 4.2.1.9). Catalysed by dihydroxy-acid dehydratase: ilvD (ABD1_33580).
  3-Ureidopropionate => beta-Alanine. 3-Ureidopropionate + H2O <=> beta-Alanine + CO2 + Ammonia (R00905, EC 3.5.1.6). Catalysed by beta-ureidopropionase / N-carbamoyl-L-amino-acid hydrolase: allC (ABD1_05490).
  Pantetheine => Pantetheine 4'-phosphate. ATP + Pantetheine <=> ADP + Pantetheine 4'-phosphate (R02971, EC 2.7.1.33). Catalysed by type III pantothenate kinase: coaX.
  N-((R)-Pantothenoyl)-L-cysteine => (R)-4'-Phosphopantothenoyl-L-cysteine. ATP + N-((R)-Pantothenoyl)-L-cysteine <=> ADP + (R)-4'-Phosphopantothenoyl-L-cysteine (R04391, EC 2.7.1.33). Catalysed by type III pantothenate kinase: coaX.

Compounds on the reference map, across all species
CoA; Pyruvate; L-Aspartate; Adenosine 3',5'-bisphosphate; L-Cysteine; beta-Alanine; Uracil; 3-Methyl-2-oxobutanoic acid; L-Valine; Acyl-carrier protein; 5,6-Dihydrouracil; (R)-Pantoate; Spermine; Pantetheine; Pantothenate; Dephospho-CoA; 2-Dehydropantoate; (R)-4-Dehydropantoate; (R)-3,3-Dimethylmalate; Pantetheine 4'-phosphate; 3-Ureidopropionate; D-4'-Phosphopantothenate; Apo-[acyl-carrier protein]; N-((R)-Pantothenoyl)-L-cysteine; (R)-2,3-Dihydroxy-3-methylbutanoate; (R)-4'-Phosphopantothenoyl-L-cysteine; 3-Aminopropanal; Pantothenol; (S)-2-Acetolactate; (R)-4-Phosphopantoate

This pathway is Pantothenate and CoA biosynthesis - Acinetobacter baumannii D1279779.
KEGG pathway abad00770
Class: Metabolism > Metabolism of cofactors and vitamins

Modules complete in this genome
  Valine/isoleucine biosynthesis, pyruvate => valine / 2-oxobutanoate => isoleucine (M00019)
  Coenzyme A biosynthesis, pantothenate => CoA (M00120)

Related pathways
  Glycolysis / Gluconeogenesis; Pyrimidine metabolism; Alanine, aspartate and glutamate metabolism; Cysteine and methionine metabolism; Arginine and proline metabolism; beta-Alanine metabolism; Propanoate metabolism
